One subsystem of 632.0 (lanl/friendlyNets), a genome-scale metabolic model of Yersinia pestis: 6 reactions and 6 genes.
The model file names no subsystems; reactions are grouped by the subsystem or pathway that their identifiers have in BiGG, VMH, KEGG or MetaCyc, so a group may be only a fragment of its pathway.

reaction | equation | compartment | EC | gene rule | PMID
propanoyl-CoA:formate C-propanoyltransferase | CoA + 2-Oxobutyrate <=> Formate + Propionyl-CoA | cytosol | 2.3.1.-, 2.3.1.54 | AJJ40194.1 | -
propanoyl-CoA:phosphate propanoyltransferase | Phosphate + Propionyl-CoA <=> Propionyl phosphate + CoA | cytosol | 2.3.1.-, 2.3.1.222, 2.3.1.8 | AJJ41878.1 | -
glycerone-phosphate phosphate-lyase (methylglyoxal-forming) | Glycerone-phosphate => 2-Oxopropanal + Phosphate | cytosol | 4.2.3.3 | AJJ41476.1 | -
aldose reductase (methylglyoxal) | NADPH + H+ + 2-Oxopropanal <=> Acetol + NADP | cytosol | 1.1.1.- | AJJ38262.1 | -
Propionyladenylate:CoA propionyltransferase | Propionyladenylate + CoA => AMP + H+ + Propionyl-CoA | cytosol | 6.2.1.1, 6.2.1.17 | AJJ39793.1 | -
Propane-1,3-diol:NAD+ 1-oxidoreductase | Propanal + NADH + H+ <=> Optal + NAD | cytosol | 1.1.1.1, 1.1.1.202 | AJJ38160.1 | -

Subsystem: Propanoate metabolism